Zobellia_galactanivorans_SEED_model (sandialabs/RetSynth): Nicotinate and nicotinamide metabolism
Organism: Zobellia galactanivorans
10 reactions and 11 genes.
The model file names no subsystems; reactions are grouped by the subsystem or pathway that their identifiers have in BiGG, VMH, KEGG or MetaCyc, so a group may be only a fragment of its pathway.

- Quinolinate + 2 H+ + PRPP => CO2 + Nicotinate ribonucleotide + PPi in the cytosol_0. Nicotinate-nucleotide:pyrophosphate phosphoribosyltransferase (EC 2.4.2.19), encoded by kb|g.27051.CDS.390.
- ATP + Nicotinate ribonucleotide <=> PPi + Deamido-NAD in the cytosol_0. ATP:nicotinamide-nucleotide adenylyltransferase (EC 2.7.7.1), encoded by kb|g.27051.CDS.1151.
- ATP + NH3 + Deamido-NAD => AMP + NAD + PPi in the cytosol_0. Deamino-NAD+:ammonia ligase (AMP-forming) (EC 6.3.1.5), encoded by kb|g.27051.CDS.297.
- H2O + Nicotinate ribonucleotide <=> Nicotinate D-ribonucleoside + H+ + Phosphate in the cytosol_0. Nicotinate D-ribonucleotide phosphohydrolase (EC 3.1.3.5), encoded by kb|g.27051.CDS.4170 or kb|g.27051.CDS.4104.
- Nicotinate D-ribonucleoside + Phosphate <=> Ribose 1-phosphate + Niacin in the cytosol_0. Nicotinate D-ribonucleoside:orthophosphate ribosyltransferase (EC 2.4.2.1), encoded by kb|g.27051.CDS.1379 or kb|g.27051.CDS.4587.
- Phosphate + N-Ribosylnicotinamide <=> Ribose 1-phosphate + Nicotinamide in the cytosol_0. N-Ribosylnicotinamide:orthophosphate ribosyltransferase (EC 2.4.2.1), encoded by kb|g.27051.CDS.1379 or kb|g.27051.CDS.4587.
- ATP + NAD <=> NADP + ADP in the cytosol_0. ATP:NAD+ 2'-phosphotransferase (EC 2.7.1.23), encoded by kb|g.27051.CDS.2670.
- Nicotinamide ribonucleotide + H2O => H+ + Phosphate + N-Ribosylnicotinamide in the cytosol_0. Nicotinamide ribonucleotide phosphohydrolase (EC 3.1.3.5), encoded by kb|g.27051.CDS.4170 or kb|g.27051.CDS.4104.
- ATP + N-Ribosylnicotinamide <=> Nicotinamide ribonucleotide + ADP in the cytosol_0. ATP:N-ribosylnicotinamide 5'-phosphotransferase (EC 2.7.1.22), encoded by kb|g.27051.CDS.1540 or kb|g.27051.CDS.3746 or kb|g.27051.CDS.1147.
- Nicotinamide ribonucleotide + ATP <=> NAD + PPi in the cytosol_0. ATP:nicotinamide-nucleotide adenylyltransferase (EC 2.7.7.1), encoded by kb|g.27051.CDS.3746.

Genes: kb|g.27051.CDS.1151, kb|g.27051.CDS.297, kb|g.27051.CDS.4170, kb|g.27051.CDS.4104, kb|g.27051.CDS.1379, kb|g.27051.CDS.4587, kb|g.27051.CDS.3746, kb|g.27051.CDS.1540, kb|g.27051.CDS.1147, kb|g.27051.CDS.390, kb|g.27051.CDS.2670